Glycine, serine and threonine metabolism in Gemella sanguinis
Subsystem of 84135.0 (lanl/friendlyNets), a genome-scale metabolic model of Gemella sanguinis. It holds 13 reactions and 13 genes.
The model file names no subsystems; reactions are grouped by the subsystem or pathway that their identifiers have in BiGG, VMH, KEGG or MetaCyc, so a group may be only a fragment of its pathway.

1. ATP:L-aspartate 4-phosphotransferase (rxn00337_c0), EC 2.7.2.4
   ATP + L-Aspartate <=> 4-Phospho-L-aspartate + ADP  (cytosol)
   Genes: WP_006363521.1

2. L-Aspartate-4-semialdehyde:NADP+ oxidoreductase (phosphorylating) (rxn01643_c0), EC 1.2.1.11
   NADPH + H+ + 4-Phospho-L-aspartate => NADP + Phosphate + L-Aspartate4-semialdehyde  (cytosol)
   Genes: asd [WP_006363525.1]

3. L-Homoserine:NAD+ oxidoreductase (rxn01301_c0), EC 1.1.1.3
   L-Homoserine + NAD <=> NADH + H+ + L-Aspartate4-semialdehyde  (cytosol)
   Genes: WP_006363522.1

4. L-Homoserine:NADP+ oxidoreductase (rxn01302_c0), EC 1.1.1.3
   NADP + L-Homoserine <=> NADPH + H+ + L-Aspartate4-semialdehyde  (cytosol)
   Genes: WP_006363522.1

5. ATP:(R)-glycerate 3-phosphotransferase (rxn01102_c0), EC 2.7.1.31
   Glycerate + ATP => 3-Phosphoglycerate + ADP + H+  (cytosol)
   Genes: WP_006365007.1

6. ATP:L-homoserine O-phosphotransferase (rxn01300_c0), EC 2.7.1.39
   ATP + L-Homoserine => O-Phospho-L-homoserine + ADP + H+  (cytosol)
   Genes: WP_006363524.1

7. O-phospho-L-homoserine phosphate-lyase (adding water;L-threonine-forming) (rxn01069_c0), EC 4.2.3.1, 4.2.99.2
   H2O + O-Phospho-L-homoserine => Phosphate + L-Threonine  (cytosol)
   Genes: WP_006363523.1

8. O-phospho-L-serine phosphohydrolase (rxn00420_c0), EC 3.1.3.3
   phosphoserine + H2O => Phosphate + L-Serine  (cytosol)
   Genes: ACWOBU_RS02125 [WP_006363603.1]

9. L-serine ammonia-lyase (rxn00165_c0), EC 4.2.1.13, 4.3.1.17, 4.3.1.19
   L-Serine => NH3 + Pyruvate  (cytosol)
   Genes: sdaAB [WP_006364379.1] and WP_006364378.1

10. L-serine hydro-lyase [adding 1-C-(indol-3-yl)glycerol 3-phosphate; L-tryptophan and glyceraldehyde-3-phosphate-forming] (rxn01964_c0), EC 4.2.1.20
   L-Serine + Indoleglycerol phosphate => H2O + L-Tryptophan + Glyceraldehyde3-phosphate  (cytosol)
   Genes: WP_006363884.1

11. choline dehydrogenase (rxn10770_c0), EC 1.1.1.1
   NAD + Choline <=> Betaine aldehyde + NADH + H+  (cytosol)
   Genes: WP_006364131.1 or WP_006364054.1 or WP_231124774.1

12. 5,10-Methylenetetrahydrofolate:glycine hydroxymethyltransferase (rxn00692_c0), EC 2.1.2.1
   H2O + Glycine + 5-10-Methylenetetrahydrofolate => L-Serine + Tetrahydrofolate  (cytosol)

13. Succinyl-CoA:glycine C-succinyl-transferase(decarboxylating) (rxn00599_c0), EC 2.3.1.37
   Glycine + H+ + Succinyl-CoA => CoA + CO2 + 5-Aminolevulinate  (cytosol)